Reactions with no subsystem in Thermobacillus composti KWC4 (part 1 of 2)
Subsystem of KBase model GCF_000227705.2, a genome-scale metabolic model of Thermobacillus composti KWC4. It holds 241 reactions and 205 genes.

1. citrate hydroxymutase (rxn00973_c0), EC 4.2.1.3
   Citrate ⇌ Isocitrate  (cytosol)
   Genes: THECO_RS14710

2. (S,S)-Butane-2,3-diol:NAD+ oxidoreductase (rxn02632_c0)
   NAD + (S,S)-2,3-Butanediol ⇌ NADH + H+ + (S)-Acetoin  (cytosol)
   Genes: THECO_RS16705

3. [Acyl-carrier-protein] acetyltransferase (rxn05457_c0)
   CoA + Myristoyl-ACP ⇌ Myristoyl-CoA + ACP  (cytosol)
   Genes: THECO_RS10425

4. myristoyl-glycerol-3-phosphate O-acyltransferase (rxn10203_c0), EC 2.3.1.15
   Glycerol-3-phosphate + Myristoyl-CoA → CoA + 1-tetradecanoyl-sn-glycerol 3-phosphate  (cytosol)
   Genes: THECO_RS16450 and THECO_RS09140 and THECO_RS10435

5. myristoyl-1-acylglycerol-3-phosphate O-acyltransferase (rxn10212_c0), EC 2.3.1.51
   H+ + Myristoyl-CoA + 1-tetradecanoyl-sn-glycerol 3-phosphate → CoA + 1,2-ditetradecanoyl-sn-glycerol 3-phosphate  (cytosol)
   Genes: THECO_RS09160

6. stearyl-ACP:[acyl-carrier-protein] transferase (rxn05459_c0), EC 2.3.1.3
   CoA + H+ + Octodecanoyl-ACP ⇌ strcoa + ACP  (cytosol)
   Genes: THECO_RS10425

7. stearoyl-1-acylglycerol-3-phosphate O-acyltransferase (rxn10213_c0), EC 2.3.1.51
   H+ + strcoa + 1-octadecanoyl-sn-glycerol 3-phosphate → CoA + 1,2-dioctadecanoyl-sn-glycerol 3-phosphate  (cytosol)
   Genes: THECO_RS09160

8. 13-methyl-tetra-decanoyl-ACP:[acyl-carrier-protein] transferase (rxn05453_c0), EC 2.3.1.0
   CoA + 2 H+ + 13-methyl-tetra-decanoyl-ACP ⇌ fa3coa + ACP  (cytosol)
   Genes: THECO_RS10425

9. isopentadecanoyl-glycerol-3-phosphate O-acyltransferase (rxn10208_c0), EC 2.3.1.15
   Glycerol-3-phosphate + fa3coa → CoA + 1-isopentadecanoyl-sn-glycerol 3-phosphate  (cytosol)
   Genes: THECO_RS16450 and THECO_RS09140 and THECO_RS10435

10. isopentadecanoyl-1-acylglycerol-3-phosphate O-acyltransferase (rxn10217_c0), EC 2.3.1.51
   fa3coa + 1-isopentadecanoyl-sn-glycerol 3-phosphate → CoA + H+ + 1,2-diisopentadecanoyl-sn-glycerol 3-phosphate  (cytosol)
   Genes: THECO_RS09160

11. isopentadecanoyl-Diacylglycerol kinase (rxn10256_c0), EC 2.7.1.107
   ATP + 1,2-Diisopentadecanoyl-sn-glycerol ⇌ ADP + 1,2-diisopentadecanoyl-sn-glycerol 3-phosphate  (cytosol)
   Genes: THECO_RS11535

12. isopentadecanoyl-phosphatidate cytidylyltransferase (rxn10223_c0), EC 2.7.7.41
   CTP + 1,2-diisopentadecanoyl-sn-glycerol 3-phosphate ⇌ PPi + H+ + CDP-1,2-diisopentadecanoylglycerol  (cytosol)
   Genes: THECO_RS10060

13. isopentadecanoyl-CDPdiacylglycerol:sn-glycerol-3-phosphate 3-phosphatidyltransferase (rxn10262_c0), EC 2.7.8.5
   Glycerol-3-phosphate + CDP-1,2-diisopentadecanoylglycerol ⇌ CMP + Diisopentadecanoylphosphatidylglycerophosphate  (cytosol)
   Genes: THECO_RS18640 and THECO_RS09875

14. isopentadecanoyl-CDPdiacylglycerol-serine O-phosphatidyltransferase (rxn10229_c0), EC 2.7.8.8
   L-Serine + CDP-1,2-diisopentadecanoylglycerol → CMP + 2 H+ + Diisopentadecanoylphosphatidylserine  (cytosol)
   Genes: THECO_RS01170

15. isopentadecanoyl-phosphatidylserine decarboxylase (rxn10235_c0), EC 4.1.1.65
   2 H+ + Diisopentadecanoylphosphatidylserine ⇌ CO2 + Diisopentadecanoylphosphatidylethanolamine  (cytosol)
   Genes: THECO_RS05490

16. 2-methylbutanoyl-CoA:[acyl-carrier-protein] transferase (rxn05358_c0), EC 2.3.1.0
   2-Methylbutyryl-CoA + ACP ⇌ CoA + H+ + 2-methylbutyryl-ACP  (cytosol)
   Genes: THECO_RS10425

17. 4-methyl-3-oxo-hexanoyl-ACP:malonyl-[acyl-carrier-protein] C-acyltransferase (decarboxylating) (rxn05359_c0), EC 2.3.1.0
   Malonyl-acyl-carrierprotein- + 2-methylbutyryl-ACP → CO2 + ACP + 4-methyl-3-oxo-hexanoyl-ACP  (cytosol)
   Genes: THECO_RS05650 and THECO_RS10430 and THECO_RS10410

18. 2-methylpropionyl-CoA:[acyl-carrier-protein] transferase (rxn05408_c0), EC 2.3.1.0
   Isobutyryl-CoA + ACP ⇌ CoA + H+ + isobutyryl-ACP  (cytosol)
   Genes: THECO_RS10425

19. 2-methylpropionyl-ACP:malonyl-[acyl-carrier-protein] C-acyltransferase (decarboxylating) (rxn05409_c0), EC 2.3.1.0
   Malonyl-acyl-carrierprotein- + isobutyryl-ACP → CO2 + ACP + 4-methyl-3-oxo-pentanoyl-ACP  (cytosol)
   Genes: THECO_RS05650 and THECO_RS10430 and THECO_RS10410

20. 14-methyl-hexa-decanoyl-ACP:[acyl-carrier-protein] transferase (rxn05452_c0), EC 2.3.1.0
   CoA + 2 H+ + 14-methyl-hexa-decanoyl-ACP ⇌ fa12coa + ACP  (cytosol)
   Genes: THECO_RS10425

21. anteisoheptadecanoyl-1-acylglycerol-3-phosphate O-acyltransferase (rxn10215_c0), EC 2.3.1.51
   fa12coa + 1-anteisoheptadecanoyl-sn-glycerol 3-phosphate → CoA + H+ + 1,2-dianteisoheptadecanoyl-sn-glycerol 3-phosphate  (cytosol)
   Genes: THECO_RS09160

22. anteisoheptadecanoyl-Diacylglycerol kinase (rxn10254_c0), EC 2.7.1.107
   ATP + 1,2-Dianteisoheptadecanoyl-sn-glycerol ⇌ ADP + 1,2-dianteisoheptadecanoyl-sn-glycerol 3-phosphate  (cytosol)
   Genes: THECO_RS11535

23. anteisoheptadecanoyl-phosphatidate cytidylyltransferase (rxn10221_c0), EC 2.7.7.41
   CTP + 1,2-dianteisoheptadecanoyl-sn-glycerol 3-phosphate ⇌ PPi + H+ + CDP-1,2-dianteisoheptadecanoylglycerol  (cytosol)
   Genes: THECO_RS10060

24. anteisoheptadecanoyl-CDPdiacylglycerol-serine O-phosphatidyltransferase (rxn10227_c0), EC 2.7.8.8
   L-Serine + CDP-1,2-dianteisoheptadecanoylglycerol → CMP + 2 H+ + Dianteisoheptadecanoylphosphatidylserine  (cytosol)
   Genes: THECO_RS01170

25. anteisoheptadecanoyl-phosphatidylserine decarboxylase (rxn10233_c0), EC 4.1.1.65
   2 H+ + Dianteisoheptadecanoylphosphatidylserine ⇌ CO2 + Dianteisoheptadecanoylphosphatidylethanolamine  (cytosol)
   Genes: THECO_RS05490

26. GramPositiveBiomass auto biomass (bio1_biomass)
   41.2914 ATP + 0.00793966 NAD + 0.00793966 NADP + 0.00793966 CoA + 0.00793966 FAD + 0.00793966 Pyridoxal phosphate + 0.00793966 S-Adenosyl-L-methionine + 0.261005 L-Glutamate + 0.00793966 Heme + 0.00793966 Mn2+ + 0.409331 Glycine + 0.00793966 Zn2+ + 0.267561 L-Alanine + 0.0424026 GTP + 0.323695 L-Lysine + 0.148326 L-Aspartate + 0.00793966 GSH + 0.00793966 Sulfate + 0.193398 L-Arginine + 0.0261242 CTP + 0.261005 L-Glutamine + 0.216753 L-Serine + 0.00793966 TPP + 0.00793966 Cu2+ + 0.113498 L-Methionine + 0.0282247 UTP + 0.00793966 Ca2+ + 0.0544956 L-Tryptophan + 0.176189 L-Phenylalanine + 41.257 H+ + 0.11104 L-Tyrosine + 0.056954 L-Cysteine + 0.00793966 Tetrahydrofolate + 0.00793966 Cl- + 0.34746 L-Leucine + 0.0107214 dATP + 0.00793966 Putrescine + 0.0819482 L-Histidine + 0.161028 L-Proline + 0.148326 L-Asparagine + 0.00793966 Co2+ + 0.307716 L-Valine + 0.186842 L-Threonine + 0.00793966 Calomide + 0.00793966 10-Formyltetrahydrofolate + 0.00793966 K+ + 0.00793966 Riboflavin + 0.0161492 dGTP + 0.00793966 Mg + 0.00793966 Spermidine + 0.270429 L-Isoleucine + 0.00793966 5-Methyltetrahydrofolate + 0.0161492 dCTP + 0.0107214 TTP + 0.00793966 Siroheme + 0.00180606 Bactoprenyl diphosphate + 0.00793966 Fe2+ + 0.00793966 fe3 + 0.00180606 tcam + 0.00793966 ACP + 0.00793966 2-Demethylmenaquinone 8 + 0.00793966 Menaquinone 8 + 0.00858713 phosphatidylethanolamine dioctadecanoyl + 0.00858713 Phosphatidylglycerol dioctadecanoyl + 0.00793966 Ubiquinone-8 + 0.00180606 Peptidoglycan polymer (n subunits) + 0.00180606 glycerol teichoic acid (n=45), linked, unsubstituted + 0.00180606 glycerol teichoic acid (n=45), linked, D-ala substituted + 0.00180606 glycerol teichoic acid (n=45), linked, glucose substituted + 0.00858713 Diisoheptadecanoylphosphatidylethanolamine + 0.00858713 Dianteisoheptadecanoylphosphatidylethanolamine + 0.00858713 Diisoheptadecanoylphosphatidylglycerol + 0.00858713 Dianteisoheptadecanoylphosphatidylglycerol + 0.00180606 Stearoyllipoteichoic acid (n=24), linked, unsubstituted + 0.00180606 Isoheptadecanoyllipoteichoic acid (n=24), linked, unsubstituted + 0.00180606 Anteisoheptadecanoyllipoteichoic acid (n=24), linked, unsubstituted + 0.00180606 Stearoyllipoteichoic acid (n=24), linked, glucose substituted + 0.00180606 Isoheptadecanoyllipoteichoic acid (n=24), linked, glucose substituted + 0.00180606 Anteisoheptadecanoyllipoteichoic acid (n=24), linked, glucose substituted + 0.00180606 Stearoyllipoteichoic acid (n=24), linked, N-acetyl-D-glucosamine + 0.00180606 Isoheptadecanoyllipoteichoic acid (n=24), linked, N-acetyl-D-glucosamine + 0.00180606 Anteisoheptadecanoyllipoteichoic acid (n=24), linked, N-acetyl-D-glucosamine + 0.00180606 Stearoyllipoteichoic acid (n=24), linked, D-alanine substituted + 0.00180606 Isoheptadecanoyllipoteichoic acid (n=24), linked, D-alanine substituted + 0.00180606 Anteisoheptadecanoyllipoteichoic acid (n=24), linked, D-alanine substituted + 0.00858713 Stearoylcardiolipin (B. subtilis) + 0.00858713 Isoheptadecanoylcardiolipin (B. subtilis) + 0.00858713 Anteisoheptadecanoylcardiolipin (B. subtilis) + Protein biosynthesis + DNA replication + RNA transcription → 45.354 H2O + 41.257 ADP + 41.2491 Phosphate + 0.184887 PPi + 0.00793966 Dimethylbenzimidazole + 0.00793966 Cobinamide + Biomass + 0.00793966 apo-ACP + 0.00722423 Peptidoglycan polymer (n-1 subunits)  (cytosol)

27. Teichoic acid (glucose substituted) export (rxn10195_c0), EC 3.6.3.40
   Prenol-45n teichoic acid-glucose substituted + Peptidoglycan polymer (n-1 subunits) ⇌ H+ + Undecaprenylphosphate + glycerol teichoic acid (n=45), linked, glucose substituted  (cytosol)
   Genes: THECO_RS19045 and THECO_RS19050

28. Teichoic acid (unsubstituted) export (rxn10194_c0), EC 3.6.3.40
   Prenol-45n teichoic acid + Peptidoglycan polymer (n-1 subunits) ⇌ H+ + Undecaprenylphosphate + glycerol teichoic acid (n=45), linked, unsubstituted  (cytosol)
   Genes: THECO_RS19045 and THECO_RS19050

29. Teichoic acid (D-alanine substituted) export (rxn10196_c0), EC 3.6.3.40
   Prenol-45n teichoic acid-alanine substituted + Peptidoglycan polymer (n-1 subunits) ⇌ H+ + Undecaprenylphosphate + glycerol teichoic acid (n=45), linked, D-ala substituted  (cytosol)
   Genes: THECO_RS19045 and THECO_RS19050

30. Peptidoglycan subunit synthesis (rxn10199_c0)
   Undecaprenyl-diphospho-N-acetylmuramoyl--N-acetylglucosamine-L-ala-D-glu-meso-2-6-diaminopimeloyl-D-ala-D-ala + Peptidoglycan polymer (n-1 subunits) ⇌ Bactoprenyl diphosphate + Peptidoglycan polymer (n subunits)  (cytosol)
   Genes: THECO_RS10800 and THECO_RS08580 and THECO_RS17310

31. anteisoheptadecanoyl-CDPdiacylglycerol:sn-glycerol-3-phosphate 3-phosphatidyltransferase (rxn10260_c0), EC 2.7.8.5
   Glycerol-3-phosphate + CDP-1,2-dianteisoheptadecanoylglycerol ⇌ CMP + Dianteisoheptadecanoylphosphatidylglycerophosphate  (cytosol)
   Genes: THECO_RS18640 and THECO_RS09875

32. anteisoheptadecanoyl-Phosphatidylglycerophosphate phosphohydrolase (rxn10266_c0), EC 3.1.3.27
   H2O + Dianteisoheptadecanoylphosphatidylglycerophosphate → Phosphate + H+ + Dianteisoheptadecanoylphosphatidylglycerol  (cytosol)

33. anteisoheptadecanoyl-cardiolipin synthase (rxn10338_c0)
   2 Dianteisoheptadecanoylphosphatidylglycerol ⇌ Glycerol + Anteisoheptadecanoylcardiolipin (B. subtilis)  (cytosol)
   Genes: THECO_RS14660 and THECO_RS07570

34. stearoyl-cardiolipin synthase (rxn10336_c0)
   2 Phosphatidylglycerol dioctadecanoyl ⇌ Glycerol + Stearoylcardiolipin (B. subtilis)  (cytosol)
   Genes: THECO_RS14660 and THECO_RS07570

35. isoheptadecanoyl-cardiolipin synthase (rxn10337_c0)
   2 Diisoheptadecanoylphosphatidylglycerol ⇌ Glycerol + Isoheptadecanoylcardiolipin (B. subtilis)  (cytosol)
   Genes: THECO_RS14660 and THECO_RS07570

36. myristoyl-cardiolipin synthase (rxn10335_c0)
   2 Phosphatidylglycerol ditetradecanoyl ⇌ Glycerol + Myristoylcardiolipin (B. subtilis)  (cytosol)
   Genes: THECO_RS14660 and THECO_RS07570

37. isohexadecanoyl-cardiolipin synthase (rxn10342_c0)
   2 Diisohexadecanoylphosphatidylglycerol ⇌ Glycerol + Isohexadecanoylcardiolipin (B. subtilis)  (cytosol)
   Genes: THECO_RS14660 and THECO_RS07570

38. isopentadecanoyl-cardiolipin synthase (rxn10340_c0)
   2 Diisopentadecanoylphosphatidylglycerol ⇌ Glycerol + Isopentadecanoylcardiolipin (B. subtilis)  (cytosol)
   Genes: THECO_RS14660 and THECO_RS07570

39. palmitoyl-cardiolipin synthase (rxn10334_c0)
   2 Phosphatidylglycerol dihexadecanoyl ⇌ Glycerol + Palmitoylcardiolipin (B. subtilis)  (cytosol)
   Genes: THECO_RS14660 and THECO_RS07570

40. isotetradecanoyl-cardiolipin synthase (rxn10339_c0)
   2 Diisotetradecanoylphosphatidylglycerol ⇌ Glycerol + Isotetradecanoylcardiolipin (B. subtilis)  (cytosol)
   Genes: THECO_RS14660 and THECO_RS07570

41. anteisopentadecanoyl-cardiolipin synthase (rxn10341_c0)
   2 Dianteisopentadecanoylphosphatidylglycerol ⇌ Glycerol + Anteisopentadecanoylcardiolipin (B. subtilis)  (cytosol)
   Genes: THECO_RS14660 and THECO_RS07570

42. anteisoheptadecanoyl-glycerol-3-phosphate O-acyltransferase (rxn10206_c0), EC 2.3.1.15
   Glycerol-3-phosphate + fa12coa → CoA + 1-anteisoheptadecanoyl-sn-glycerol 3-phosphate  (cytosol)
   Genes: THECO_RS16450 and THECO_RS09140 and THECO_RS10435

43. 12-methyl-tetra-decanoyl-ACP:[acyl-carrier-protein] transferase (rxn05451_c0), EC 2.3.1.0
   CoA + 2 H+ + 12-methyl-tetra-decanoyl-ACP ⇌ fa4coa + ACP  (cytosol)
   Genes: THECO_RS10425

44. anteisopentadecanoyl-glycerol-3-phosphate O-acyltransferase (rxn10209_c0), EC 2.3.1.15
   Glycerol-3-phosphate + fa4coa → CoA + 1-anteisopentadecanoyl-sn-glycerol 3-phosphate  (cytosol)
   Genes: THECO_RS16450 and THECO_RS09140 and THECO_RS10435

45. anteisopentadecanoyl-1-acylglycerol-3-phosphate O-acyltransferase (rxn10218_c0), EC 2.3.1.51
   fa4coa + 1-anteisopentadecanoyl-sn-glycerol 3-phosphate → CoA + H+ + 1,2-dianteisopentadecanoyl-sn-glycerol 3-phosphate  (cytosol)
   Genes: THECO_RS09160

46. anteisopentadecanoyl-phosphatidate cytidylyltransferase (rxn10224_c0), EC 2.7.7.41
   CTP + 1,2-dianteisopentadecanoyl-sn-glycerol 3-phosphate ⇌ PPi + H+ + CDP-1,2-dianteisopentadecanoylglycerol  (cytosol)
   Genes: THECO_RS10060

47. anteisopentadecanoyl-CDPdiacylglycerol-serine O-phosphatidyltransferase (rxn10230_c0), EC 2.7.8.8
   L-Serine + CDP-1,2-dianteisopentadecanoylglycerol → CMP + 2 H+ + Dianteisopentadecanoylphosphatidylserine  (cytosol)
   Genes: THECO_RS01170

48. anteisopentadecanoyl-phosphatidylserine decarboxylase (rxn10236_c0), EC 4.1.1.65
   2 H+ + Dianteisopentadecanoylphosphatidylserine ⇌ CO2 + Dianteisopentadecanoylphosphatidylethanolamine  (cytosol)
   Genes: THECO_RS05490

49. anteisopentadecanoyl-CDPdiacylglycerol:sn-glycerol-3-phosphate 3-phosphatidyltransferase (rxn10263_c0), EC 2.7.8.5
   Glycerol-3-phosphate + CDP-1,2-dianteisopentadecanoylglycerol ⇌ CMP + Dianteisopentadecanoylphosphatidylglycerophosphate  (cytosol)
   Genes: THECO_RS18640 and THECO_RS09875

50. anteisopentadecanoyl-Diacylglycerol kinase (rxn10257_c0), EC 2.7.1.107
   ATP + 1,2-Dianteisopentadecanoyl-sn-glycerol ⇌ ADP + 1,2-dianteisopentadecanoyl-sn-glycerol 3-phosphate  (cytosol)
   Genes: THECO_RS11535

51. 12-methyl-tridecanoyl-ACP:[acyl-carrier-protein] transferase (rxn05455_c0), EC 2.3.1.0
   CoA + 2 H+ + 12-methyl-tridecanoyl-ACP ⇌ fa1coa + ACP  (cytosol)
   Genes: THECO_RS10425

52. isotetradecanoyl-1-acylglycerol-3-phosphate O-acyltransferase (rxn10216_c0), EC 2.3.1.51
   fa1coa + 1-isotetradecanoyl-sn-glycerol 3-phosphate → CoA + H+ + 1,2-diisotetradecanoyl-sn-glycerol 3-phosphate  (cytosol)
   Genes: THECO_RS09160

53. isotetradecanoyl-phosphatidate cytidylyltransferase (rxn10222_c0), EC 2.7.7.41
   CTP + 1,2-diisotetradecanoyl-sn-glycerol 3-phosphate ⇌ PPi + H+ + CDP-1,2-diisotetradecanoylglycerol  (cytosol)
   Genes: THECO_RS10060

54. isotetradecanoyl-CDPdiacylglycerol-serine O-phosphatidyltransferase (rxn10228_c0), EC 2.7.8.8
   L-Serine + CDP-1,2-diisotetradecanoylglycerol → CMP + 2 H+ + Diisotetradecanoylphosphatidylserine  (cytosol)
   Genes: THECO_RS01170

55. isotetradecanoyl-phosphatidylserine decarboxylase (rxn10234_c0), EC 4.1.1.65
   2 H+ + Diisotetradecanoylphosphatidylserine ⇌ CO2 + Diisotetradecanoylphosphatidylethanolamine  (cytosol)
   Genes: THECO_RS05490

56. isotetradecanoyl-CDPdiacylglycerol:sn-glycerol-3-phosphate 3-phosphatidyltransferase (rxn10261_c0), EC 2.7.8.5
   Glycerol-3-phosphate + CDP-1,2-diisotetradecanoylglycerol ⇌ CMP + Diisotetradecanoylphosphatidylglycerophosphate  (cytosol)
   Genes: THECO_RS18640 and THECO_RS09875

57. isotetradecanoyl-Diacylglycerol kinase (rxn10255_c0), EC 2.7.1.107
   ATP + 1,2-Diisotetradecanoyl-sn-glycerol ⇌ ADP + 1,2-diisotetradecanoyl-sn-glycerol 3-phosphate  (cytosol)
   Genes: THECO_RS11535

58. isotetradecanoyl-glycerol-3-phosphate O-acyltransferase (rxn10207_c0), EC 2.3.1.15
   Glycerol-3-phosphate + fa1coa → CoA + 1-isotetradecanoyl-sn-glycerol 3-phosphate  (cytosol)
   Genes: THECO_RS16450 and THECO_RS09140 and THECO_RS10435

59. 15-methyl-hexa-decanoyl-ACP:[acyl-carrier-protein] transferase (rxn05454_c0), EC 2.3.1.0
   CoA + 2 H+ + 15-methyl-hexa-decanoyl-ACP ⇌ fa11coa + ACP  (cytosol)
   Genes: THECO_RS10425

60. isoheptadecanoyl-glycerol-3-phosphate O-acyltransferase (rxn10205_c0), EC 2.3.1.15
   Glycerol-3-phosphate + fa11coa → CoA + 1-isoheptadecanoyl-sn-glycerol 3-phosphate  (cytosol)
   Genes: THECO_RS16450 and THECO_RS09140 and THECO_RS10435

61. isoheptadecanoyl-1-acylglycerol-3-phosphate O-acyltransferase (rxn10214_c0), EC 2.3.1.51
   fa11coa + 1-isoheptadecanoyl-sn-glycerol 3-phosphate → CoA + H+ + 1,2-diisoheptadecanoyl-sn-glycerol 3-phosphate  (cytosol)
   Genes: THECO_RS09160

62. isoheptadecanoyl-Diacylglycerol kinase (rxn10253_c0), EC 2.7.1.107
   ATP + 1,2-Diisoheptadecanoyl-sn-glycerol ⇌ ADP + 1,2-diisoheptadecanoyl-sn-glycerol 3-phosphate  (cytosol)
   Genes: THECO_RS11535

63. isoheptadecanoyl-phosphatidate cytidylyltransferase (rxn10220_c0), EC 2.7.7.41
   CTP + 1,2-diisoheptadecanoyl-sn-glycerol 3-phosphate ⇌ PPi + H+ + CDP-1,2-diisoheptadecanoylglycerol  (cytosol)
   Genes: THECO_RS10060

64. isoheptadecanoyl-CDPdiacylglycerol-serine O-phosphatidyltransferase (rxn10226_c0), EC 2.7.8.8
   L-Serine + CDP-1,2-diisoheptadecanoylglycerol → CMP + 2 H+ + Diisoheptadecanoylphosphatidylserine  (cytosol)
   Genes: THECO_RS01170

65. isoheptadecanoyl-phosphatidylserine decarboxylase (rxn10232_c0), EC 4.1.1.65
   2 H+ + Diisoheptadecanoylphosphatidylserine ⇌ CO2 + Diisoheptadecanoylphosphatidylethanolamine  (cytosol)
   Genes: THECO_RS05490

66. isoheptadecanoyl-CDPdiacylglycerol:sn-glycerol-3-phosphate 3-phosphatidyltransferase (rxn10259_c0), EC 2.7.8.5
   Glycerol-3-phosphate + CDP-1,2-diisoheptadecanoylglycerol ⇌ CMP + Diisoheptadecanoylphosphatidylglycerophosphate  (cytosol)
   Genes: THECO_RS18640 and THECO_RS09875

67. isoheptadecanoyl-Phosphatidylglycerophosphate phosphohydrolase (rxn10265_c0), EC 3.1.3.27
   H2O + Diisoheptadecanoylphosphatidylglycerophosphate → Phosphate + H+ + Diisoheptadecanoylphosphatidylglycerol  (cytosol)

68. 14-methyl-pentadecanoyl-ACP:[acyl-carrier-protein] transferase (rxn05456_c0), EC 2.3.1.0
   CoA + 2 H+ + 14-methyl-pentadecanoyl-ACP ⇌ fa6coa + ACP  (cytosol)
   Genes: THECO_RS10425

69. isohexadecanoyl-1-acylglycerol-3-phosphate O-acyltransferase (rxn10219_c0), EC 2.3.1.51
   fa6coa + 1-isohexadecanoyl-sn-glycerol 3-phosphate → CoA + H+ + 1,2-diisohexadecanoyl-sn-glycerol 3-phosphate  (cytosol)
   Genes: THECO_RS09160

70. isohexadecanoyl-phosphatidate cytidylyltransferase (rxn10225_c0), EC 2.7.7.41
   CTP + 1,2-diisohexadecanoyl-sn-glycerol 3-phosphate ⇌ PPi + H+ + CDP-1,2-diisohexadecanoylglycerol  (cytosol)
   Genes: THECO_RS10060

71. isohexadecanoyl-CDPdiacylglycerol-serine O-phosphatidyltransferase (rxn10231_c0), EC 2.7.8.8
   L-Serine + CDP-1,2-diisohexadecanoylglycerol → CMP + 2 H+ + Diisohexadecanoylphosphatidylserine  (cytosol)
   Genes: THECO_RS01170

72. isohexadecanoyl-phosphatidylserine decarboxylase (rxn10237_c0), EC 4.1.1.65
   2 H+ + Diisohexadecanoylphosphatidylserine ⇌ CO2 + Diisohexadecanoylphosphatidylethanolamine  (cytosol)
   Genes: THECO_RS05490

73. isohexadecanoyl-CDPdiacylglycerol:sn-glycerol-3-phosphate 3-phosphatidyltransferase (rxn10264_c0), EC 2.7.8.5
   Glycerol-3-phosphate + CDP-1,2-diisohexadecanoylglycerol ⇌ CMP + Diisohexadecanoylphosphatidylglycerophosphate  (cytosol)
   Genes: THECO_RS18640 and THECO_RS09875

74. isohexadecanoyl-Diacylglycerol kinase (rxn10258_c0), EC 2.7.1.107
   ATP + 1,2-Diisohexadecanoyl-sn-glycerol ⇌ ADP + 1,2-diisohexadecanoyl-sn-glycerol 3-phosphate  (cytosol)
   Genes: THECO_RS11535

75. isohexadecanoyl-glycerol-3-phosphate O-acyltransferase (rxn10210_c0), EC 2.3.1.15
   Glycerol-3-phosphate + fa6coa → CoA + 1-isohexadecanoyl-sn-glycerol 3-phosphate  (cytosol)
   Genes: THECO_RS16450 and THECO_RS09140 and THECO_RS10435

76. 3-methylbutanoyl-CoA:[acyl-carrier-protein] transferase (rxn05383_c0), EC 2.3.1.0
   Isovaleryl-CoA + ACP ⇌ CoA + H+ + isovaleryl-ACP  (cytosol)
   Genes: THECO_RS10425

77. 3-methylbutanoyl-ACP:malonyl-[acyl-carrier-protein] C-acyltransferase (decarboxylating) (rxn05384_c0), EC 2.3.1.0
   Malonyl-acyl-carrierprotein- + isovaleryl-ACP → CO2 + ACP + 5-methyl-3-oxo-hexanoyl-ACP  (cytosol)
   Genes: THECO_RS05650 and THECO_RS10430 and THECO_RS10410

78. 5-methyl-3-oxo-hexanoyl-ACP:NADP+ oxidoreductase (rxn05385_c0), EC 1.1.1.0
   NADPH + H+ + 5-methyl-3-oxo-hexanoyl-ACP ⇌ NADP + 5-methyl-3-hydroxy-hexanoyl-ACP  (cytosol)
   Genes: THECO_RS13945 and THECO_RS16645 and THECO_RS09905 and THECO_RS04195 and THECO_RS14170 and THECO_RS02470 and THECO_RS10420 and THECO_RS13665

79. 5-methyl-3-hydroxy-hexanoyl-ACP hydro-lyase (rxn05386_c0), EC 4.2.1.0
   5-methyl-3-hydroxy-hexanoyl-ACP → H2O + 5-methyl-trans-hex-2-enoyl-ACP  (cytosol)

80. 5-methyl-trans-hex-2-enoyl-ACP:NAD+ oxidoreductase (A-specific) (rxn05439_c0), EC 1.3.1.0
   NADH + H+ + 5-methyl-trans-hex-2-enoyl-ACP → NAD + 5-methyl-hexanoyl-ACP  (cytosol)
   Genes: THECO_RS14690

81. 5-methyl-hexanoyl-ACP:malonyl-[acyl-carrier-protein] C-acyltransferase (decarboxylating) (rxn05388_c0), EC 2.3.1.0
   Malonyl-acyl-carrierprotein- + 5-methyl-hexanoyl-ACP → CO2 + ACP + 7-methyl-3-oxo-octanoyl-ACP  (cytosol)
   Genes: THECO_RS05650 and THECO_RS10430 and THECO_RS10410

82. 7-methyl-3-oxo-octanoyl-ACP:NADP+ oxidoreductase (rxn05389_c0), EC 1.1.1.0
   NADPH + H+ + 7-methyl-3-oxo-octanoyl-ACP ⇌ NADP + 7-methyl-3-hydroxy-octanoyl-ACP  (cytosol)
   Genes: THECO_RS13945 and THECO_RS16645 and THECO_RS09905 and THECO_RS04195 and THECO_RS14170 and THECO_RS02470 and THECO_RS10420 and THECO_RS13665

83. 7-methyl-3-hydroxy-octanoyl-ACP hydro-lyase (rxn05390_c0), EC 4.2.1.0
   7-methyl-3-hydroxy-octanoyl-ACP → H2O + 7-methyl-trans-oct-2-enoyl-ACP  (cytosol)

84. 7-methyl-trans-oct-2-enoyl-ACP:NAD+ oxidoreductase (A-specific) (rxn05440_c0), EC 1.3.1.0
   NADH + H+ + 7-methyl-trans-oct-2-enoyl-ACP → NAD + 7-methyl-octanoyl-ACP  (cytosol)
   Genes: THECO_RS14690

85. 7-methyl-octanoyl-ACP:malonyl-[acyl-carrier-protein] C-acyltransferase (decarboxylating) (rxn05392_c0), EC 2.3.1.0
   Malonyl-acyl-carrierprotein- + 7-methyl-octanoyl-ACP → CO2 + ACP + 9-methyl-3-oxo-decanoyl-ACP  (cytosol)
   Genes: THECO_RS05650 and THECO_RS10430 and THECO_RS10410

86. 9-methyl-3-oxo-decanoyl-ACP:NADP+ oxidoreductase (rxn05393_c0), EC 1.1.1.0
   NADPH + H+ + 9-methyl-3-oxo-decanoyl-ACP ⇌ NADP + 9-methyl-3-hydroxy-decanoyl-ACP  (cytosol)
   Genes: THECO_RS13945 and THECO_RS16645 and THECO_RS09905 and THECO_RS04195 and THECO_RS14170 and THECO_RS02470 and THECO_RS10420 and THECO_RS13665

87. 9-methyl-3-hydroxy-decanoyl-ACP hydro-lyase (rxn05394_c0), EC 4.2.1.0
   9-methyl-3-hydroxy-decanoyl-ACP → H2O + 9-methyl-trans-dec-2-enoyl-ACP  (cytosol)

88. 9-methyl-trans-dec-2-enoyl-ACP:NAD+ oxidoreductase (A-specific) (rxn05441_c0), EC 1.3.1.0
   NADH + H+ + 9-methyl-trans-dec-2-enoyl-ACP → NAD + 9-methyl-decanoyl-ACP  (cytosol)
   Genes: THECO_RS14690

89. 9-methyl-decanoyl-ACP:malonyl-[acyl-carrier-protein] C-acyltransferase (decarboxylating) (rxn05396_c0), EC 2.3.1.0
   Malonyl-acyl-carrierprotein- + 9-methyl-decanoyl-ACP → CO2 + ACP + 11-methyl-3-oxo-dodecanoyl-ACP  (cytosol)
   Genes: THECO_RS05650 and THECO_RS10430 and THECO_RS10410

90. 11-methyl-3-oxo-dodecanoyl-ACP:NADP+ oxidoreductase (rxn05397_c0), EC 1.1.1.0
   NADPH + H+ + 11-methyl-3-oxo-dodecanoyl-ACP ⇌ NADP + 11-methyl-3-hydroxy-dodecanoyl-ACP  (cytosol)
   Genes: THECO_RS13945 and THECO_RS16645 and THECO_RS09905 and THECO_RS04195 and THECO_RS14170 and THECO_RS02470 and THECO_RS10420 and THECO_RS13665

91. 11-methyl-3-hydroxy-dodecanoyl-ACP hydro-lyase (rxn05398_c0), EC 4.2.1.0
   11-methyl-3-hydroxy-dodecanoyl-ACP → H2O + 11-methyl-trans-dodec-2-enoyl-ACP  (cytosol)

92. 11-methyl-trans-dodec-2-enoyl-ACP:NAD+ oxidoreductase (A-specific) (rxn05442_c0), EC 1.3.1.0
   NADH + H+ + 11-methyl-trans-dodec-2-enoyl-ACP → NAD + 11-methyl-dodecanoyl-ACP  (cytosol)
   Genes: THECO_RS14690

93. 11-methyl-dodecanoyl-ACP:malonyl-[acyl-carrier-protein] C-acyltransferase (decarboxylating) (rxn05400_c0), EC 2.3.1.0
   Malonyl-acyl-carrierprotein- + 11-methyl-dodecanoyl-ACP → CO2 + ACP + 13-methyl-3-oxo-tetra-decanoyl-ACP  (cytosol)
   Genes: THECO_RS05650 and THECO_RS10430 and THECO_RS10410

94. 13-methyl-3-oxo-tetra-decanoyl-ACP:NADP+ oxidoreductase (rxn05401_c0), EC 1.1.1.0
   NADPH + H+ + 13-methyl-3-oxo-tetra-decanoyl-ACP ⇌ NADP + 13-methyl-3-hydroxy-tetra-decanoyl-ACP  (cytosol)
   Genes: THECO_RS13945 and THECO_RS16645 and THECO_RS09905 and THECO_RS04195 and THECO_RS14170 and THECO_RS02470 and THECO_RS10420 and THECO_RS13665

95. 13-methyl-3-hydroxy-tetra-decanoyl-ACP hydro-lyase (rxn05402_c0), EC 4.2.1.0
   13-methyl-3-hydroxy-tetra-decanoyl-ACP → H2O + 13-methyl-trans-tetra-dec-2-enoyl-ACP  (cytosol)

96. 13-methyl-trans-tetra-dec-2-enoyl-ACP:NAD+ oxidoreductase (A-specific) (rxn05443_c0), EC 1.3.1.0
   NADH + H+ + 13-methyl-trans-tetra-dec-2-enoyl-ACP → NAD + 13-methyl-tetra-decanoyl-ACP  (cytosol)
   Genes: THECO_RS14690

97. 13-methyl-tetra-decanoyl-ACP:malonyl-[acyl-carrier-protein] C-acyltransferase (decarboxylating) (rxn05404_c0), EC 2.3.1.0
   Malonyl-acyl-carrierprotein- + 13-methyl-tetra-decanoyl-ACP → CO2 + ACP + 15-methyl-3-oxo-hexa-decanoyl-ACP  (cytosol)
   Genes: THECO_RS05650 and THECO_RS10430 and THECO_RS10410

98. 15-methyl-3-oxo-hexa-decanoyl-ACP:NADP+ oxidoreductase (rxn05405_c0), EC 1.1.1.0
   NADPH + H+ + 15-methyl-3-oxo-hexa-decanoyl-ACP ⇌ NADP + 15-methyl-3-hydroxy-hexa-decanoyl-ACP  (cytosol)
   Genes: THECO_RS13945 and THECO_RS16645 and THECO_RS09905 and THECO_RS04195 and THECO_RS14170 and THECO_RS02470 and THECO_RS10420 and THECO_RS13665

99. 15-methyl-3-hydroxy-hexa-decanoyl-ACP hydro-lyase (rxn05406_c0), EC 4.2.1.0
   15-methyl-3-hydroxy-hexa-decanoyl-ACP → H2O + 15-methyl-trans-hexa-dec-2-enoyl-ACP  (cytosol)

100. 15-methyl-trans-hexa-dec-2-enoyl-ACP:NAD+ oxidoreductase (A-specific) (rxn05444_c0), EC 1.3.1.0
   NADH + H+ + 15-methyl-trans-hexa-dec-2-enoyl-ACP → NAD + 15-methyl-hexa-decanoyl-ACP  (cytosol)
   Genes: THECO_RS14690

101. 4-methyl-3-oxo-pentanoyl-ACP:NADP+ oxidoreductase (rxn05410_c0), EC 1.1.1.0
   NADPH + H+ + 4-methyl-3-oxo-pentanoyl-ACP ⇌ NADP + 4-methyl-3-hydroxy-pentanoyl-ACP  (cytosol)
   Genes: THECO_RS13945 and THECO_RS16645 and THECO_RS09905 and THECO_RS04195 and THECO_RS14170 and THECO_RS02470 and THECO_RS10420 and THECO_RS13665

102. 4-methyl-3-oxo-hexanoyl-ACP:NADP+ oxidoreductase (rxn05360_c0), EC 1.1.1.0
   NADPH + H+ + 4-methyl-3-oxo-hexanoyl-ACP ⇌ NADP + 4-methyl-3-hydroxy-hexanoyl-ACP  (cytosol)
   Genes: THECO_RS13945 and THECO_RS16645 and THECO_RS09905 and THECO_RS04195 and THECO_RS14170 and THECO_RS02470 and THECO_RS10420 and THECO_RS13665

103. 4-methyl-3-hydroxy-hexanoyl-ACP hydro-lyase (rxn05361_c0), EC 4.2.1.0
   4-methyl-3-hydroxy-hexanoyl-ACP → H2O + 4-methyl-trans-hex-2-enoyl-ACP  (cytosol)

104. 4-methyl-trans-hex-2-enoyl-ACP:NAD+ oxidoreductase (A-specific) (rxn05433_c0), EC 1.3.1.0
   NADH + H+ + 4-methyl-trans-hex-2-enoyl-ACP → NAD + 4-methyl-hexanoyl-ACP  (cytosol)
   Genes: THECO_RS14690

105. 4-methyl-hexanoyl-ACP:malonyl-[acyl-carrier-protein] C-acyltransferase (decarboxylating) (rxn05363_c0), EC 2.3.1.0
   Malonyl-acyl-carrierprotein- + 4-methyl-hexanoyl-ACP → CO2 + ACP + 6-methyl-3-oxo-octanoyl-ACP  (cytosol)
   Genes: THECO_RS05650 and THECO_RS10430 and THECO_RS10410

106. 6-methyl-3-oxo-octanoyl-ACP:NADP+ oxidoreductase (rxn05364_c0), EC 1.1.1.0
   NADPH + H+ + 6-methyl-3-oxo-octanoyl-ACP ⇌ NADP + 6-methyl-3-hydroxy-octanoyl-ACP  (cytosol)
   Genes: THECO_RS13945 and THECO_RS16645 and THECO_RS09905 and THECO_RS04195 and THECO_RS14170 and THECO_RS02470 and THECO_RS10420 and THECO_RS13665

107. 6-methyl-3-hydroxy-octanoyl-ACP hydro-lyase (rxn05365_c0), EC 4.2.1.0
   6-methyl-3-hydroxy-octanoyl-ACP → H2O + 6-methyl-trans-oct-2-enoyl-ACP  (cytosol)

108. 6-methyl-trans-oct-2-enoyl-ACP:NAD+ oxidoreductase (A-specific) (rxn05434_c0), EC 1.3.1.0
   NADH + H+ + 6-methyl-trans-oct-2-enoyl-ACP → NAD + 6-methyl-octanoyl-ACP  (cytosol)
   Genes: THECO_RS14690

109. 6-methyl-octanoyl-ACP:malonyl-[acyl-carrier-protein] C-acyltransferase (decarboxylating) (rxn05367_c0), EC 2.3.1.0
   Malonyl-acyl-carrierprotein- + 6-methyl-octanoyl-ACP → CO2 + ACP + 8-methyl-3-oxo-decanoyl-ACP  (cytosol)
   Genes: THECO_RS05650 and THECO_RS10430 and THECO_RS10410

110. 8-methyl-3-oxo-decanoyl-ACP:NADP+ oxidoreductase (rxn05368_c0), EC 1.1.1.0
   NADPH + H+ + 8-methyl-3-oxo-decanoyl-ACP ⇌ NADP + 8-methyl-3-hydroxy-decanoyl-ACP  (cytosol)
   Genes: THECO_RS13945 and THECO_RS16645 and THECO_RS09905 and THECO_RS04195 and THECO_RS14170 and THECO_RS02470 and THECO_RS10420 and THECO_RS13665

111. 8-methyl-3-hydroxy-decanoyl-ACP hydro-lyase (rxn05369_c0), EC 4.2.1.0
   8-methyl-3-hydroxy-decanoyl-ACP → H2O + 8-methyl-trans-dec-2-enoyl-ACP  (cytosol)

112. 8-methyl-trans-dec-2-enoyl-ACP:NAD+ oxidoreductase (A-specific) (rxn05435_c0), EC 1.3.1.0
   NADH + H+ + 8-methyl-trans-dec-2-enoyl-ACP → NAD + 8-methyl-decanoyl-ACP  (cytosol)
   Genes: THECO_RS14690

113. 8-methyl-decanoyl-ACP:malonyl-[acyl-carrier-protein] C-acyltransferase (decarboxylating) (rxn05371_c0), EC 2.3.1.0
   Malonyl-acyl-carrierprotein- + 8-methyl-decanoyl-ACP → CO2 + ACP + 10-methyl-3-oxo-dodecanoyl-ACP  (cytosol)
   Genes: THECO_RS05650 and THECO_RS10430 and THECO_RS10410

114. 10-methyl-3-oxo-dodecanoyl-ACP:NADP+ oxidoreductase (rxn05372_c0), EC 1.1.1.0
   NADPH + H+ + 10-methyl-3-oxo-dodecanoyl-ACP ⇌ NADP + 10-methyl-3-hydroxy-dodecanoyl-ACP  (cytosol)
   Genes: THECO_RS13945 and THECO_RS16645 and THECO_RS09905 and THECO_RS04195 and THECO_RS14170 and THECO_RS02470 and THECO_RS10420 and THECO_RS13665

115. 10-methyl-3-hydroxy-dodecanoyl-ACP hydro-lyase (rxn05373_c0), EC 4.2.1.0
   10-methyl-3-hydroxy-dodecanoyl-ACP → H2O + 10-methyl-trans-dodec-2-enoyl-ACP  (cytosol)

116. 10-methyl-trans-dodec-2-enoyl-ACP:NAD+ oxidoreductase (A-specific) (rxn05436_c0), EC 1.3.1.0
   NADH + H+ + 10-methyl-trans-dodec-2-enoyl-ACP → NAD + 10-methyl-dodecanoyl-ACP  (cytosol)
   Genes: THECO_RS14690